Pathway: Biosynthesis of secondary metabolites - Candidatus Levibacter sp. Uisw_134_01
KEGG pathway levi01110
Organism: Candidatus Levibacter sp. Uisw_134_01 (Prokaryotes > Bacteria > Alphaproteobacteria > Levibacter)
Genes are placed on KEGG's reference pathway by orthology. The organism may not use every step.
Only part of this genome's gene assignments is listed here.
Class: Pathway map

[Reactions]
  (S)-2-Acetolactate <=> 3-Hydroxy-3-methyl-2-oxobutanoic acid (R05071, EC 1.1.1.86). Catalysed by ketol-acid reductoisomerase: ilvC (ABXT66_07160).
  3-Hydroxy-3-methyl-2-oxobutanoic acid <=> (R)-2,3-Dihydroxy-3-methylbutanoate. (R)-2,3-Dihydroxy-3-methylbutanoate + NADP+ <=> 3-Hydroxy-3-methyl-2-oxobutanoic acid + NADPH + H+ (R04440, EC 1.1.1.86). Catalysed by ketol-acid reductoisomerase: ilvC.
  (S)-2-Aceto-2-hydroxybutanoate <=> (R)-3-Hydroxy-3-methyl-2-oxopentanoate (R05069, EC 1.1.1.86). Catalysed by ketol-acid reductoisomerase: ilvC.
  (R)-3-Hydroxy-3-methyl-2-oxopentanoate <=> (R)-2,3-Dihydroxy-3-methylpentanoate. (R)-2,3-Dihydroxy-3-methylpentanoate + NADP+ <=> (R)-3-Hydroxy-3-methyl-2-oxopentanoate + NADPH + H+ (R05068, EC 1.1.1.86). Catalysed by ketol-acid reductoisomerase: ilvC.
  GTP <=> 2,5-Diamino-6-(5-phospho-D-ribosylamino)pyrimidin-4(3H)-one. GTP + 4 H2O <=> Formate + 2,5-Diamino-6-(5-phospho-D-ribosylamino)pyrimidin-4(3H)-one + 2 Orthophosphate (R00425, EC 3.5.4.25). Catalysed by 3,4-dihydroxy 2-butanone 4-phosphate synthase / GTP cyclohydrolase II: ribB (ABXT66_05195).
  D-Ribulose 5-phosphate <=> L-3,4-Dihydroxybutan-2-one 4-phosphate. D-Ribulose 5-phosphate <=> L-3,4-Dihydroxybutan-2-one 4-phosphate + Formate (R07281, EC 4.1.99.12). Catalysed by 3,4-dihydroxy 2-butanone 4-phosphate synthase / GTP cyclohydrolase II: ribB.
  Acetate <=> Acetyl-CoA. ATP + Acetate + CoA <=> AMP + Diphosphate + Acetyl-CoA (R00235, EC 6.2.1.1). Catalysed by acetyl-CoA synthetase: acs (ABXT66_09315).
  Pyruvate <=> Phosphoenolpyruvate. ATP + Pyruvate <=> ADP + Phosphoenolpyruvate (R00200, EC 2.7.1.40). Catalysed by pyruvate kinase: pyk (ABXT66_01710).
  Succinate <=> Succinyl-CoA. ATP + Succinate + CoA <=> ADP + Orthophosphate + Succinyl-CoA (R00405, EC 6.2.1.5). Catalysed by succinyl-CoA synthetase alpha subunit: sucD (ABXT66_10550).
  Xanthosine 5'-phosphate <=> Xanthine. Xanthosine 5'-phosphate + Diphosphate <=> Xanthine + 5-Phospho-alpha-D-ribose 1-diphosphate (R02142, EC 2.4.2.8). Catalysed by hypoxanthine phosphoribosyltransferase: hpt (ABXT66_00545).
